Transport, vacuolar membrane in Yarrowia lipolytica
Subsystem of Genome-scale model of Yarrowia lipolytica W29 (yhong075-sketch/iyali26_gem), a genome-scale metabolic model of Yarrowia lipolytica. It holds 7 reactions.

1. H2O transport, cytoplasm-vacuolar membrane (R1653)
   H2O [cytoplasm] ⇌ H2O [vacuolar membrane]
   Rhea 29667, 29668; MetaNetX MNXR98641

2. phosphate transport, cytoplasm-vacuolar membrane (R1654)
   phosphate [cytoplasm] ⇌ phosphate [vacuolar membrane]
   Rhea 32823, 32824; MetaNetX MNXR146072

3. H+ transport, cytoplasm-vacuolar membrane (R1655)
   H+_p+1 [cytoplasm] ⇌ H+_p+1 [vacuolar membrane]
   MetaNetX MNXR02

4. ATP transport, cytoplasm-vacuolar membrane (R1656)
   ATP [cytoplasm] ⇌ ATP [vacuolar membrane]
   Rhea 75687, 75688; MetaNetX MNXR96140

5. ADP transport, cytoplasm-vacuolar membrane (R1657)
   ADP [cytoplasm] ⇌ ADP [vacuolar membrane]
   Rhea 75783, 75784; MetaNetX MNXR95484

6. carbon dioxide transport, cytoplasm-vacuolar membrane (R1658)
   CO2 [cytoplasm] ⇌ CO2 [vacuolar membrane]
   Rhea 74891, 74892; MetaNetX MNXR96810

7. 1-phosphatidyl-1D-myo-inositol 3,5-bisphosphate transport, vacuolar membrane-cytoplasm (R1783)
   1-phosphatidyl-1D-myo-inositol 3,5-bisphosphate [vacuolar membrane] ⇌ 1-phosphatidyl-1D-myo-inositol 3,5-bisphosphate [cytoplasm]